Cardiolipin Biosynthesis CL(i-12:0/a-15:0/i-24:0/18:2(9Z,11Z)) (SMP0050074, PW050982)

Organism: Homo sapiens
Category: Disease

Summary:
Cardiolipin (CL) is an important component of the inner mitochondrial membrane where it constitutes about 20% of the total lipid composition. It is essential for the optimal function of numerous enzymes that are involved in mitochondrial energy metabolism. (Wikipedia) Cardiolipin biosynthesis occurs mainly in the mitochondria, but there also exists an alternative synthesis route for CDP-diacylglycerol that takes place in the endoplasmic reticulum. This second route may supplement this pathway. All membrane-localized enzymes are coloured dark green in the image. First, dihydroxyacetone phosphate (or glycerone phosphate) from glycolysis is used by the cytosolic enzyme glycerol-3-phosphate dehydrogenase [NAD(+)] to synthesize sn-glycerol 3-phosphate. Second, the mitochondrial outer membrane enzyme glycerol-3-phosphate acyltransferase esterifies an acyl-group to the sn-1 position of sn-glycerol 3-phosphate to form 1-acyl-sn-glycerol 3-phosphate (lysophosphatidic acid or LPA). Third, the enzyme 1-acyl-sn-glycerol-3-phosphate acyltransferase converts LPA into phosphatidic acid (PA or 1,2-diacyl-sn-glycerol 3-phosphate) by esterifying an acyl-group to the sn-2 position of the glycerol backbone. PA is then transferred to the inner mitochondrial membrane to continue cardiolipin synthesis. Fourth, magnesium-dependent phosphatidate cytidylyltransferase catalyzes the conversion of PA into CDP-diacylglycerol. Fifth, CDP-diacylglycerol--glycerol-3-phosphate 3-phosphatidyltransferase synthesizes phosphatidylglycerophosphate (PGP). Sixth, phosphatidylglycerophosphatase and protein-tyrosine phosphatase dephosphorylates PGP to form phosphatidylglycerol (PG). Last, cardiolipin synthase catalyzes the synthesis of cardiolipin by transferring a phosphatidyl group from a second CDP-diacylglycerol to PG. It requires a divalent metal cation cofactor. Newly synthesized cardiolipins undergo remodeling, a process carried out by the enzyme tafazzin. A mutated tafazzin gene disrupts this post-synthetic remodeling and causes Barth syndrome (BTHS), an X-linked human disease (PMID: 16973164). BTHS patients seem to lack acyl specificity and consequently, many potential cardiolipin species can exist (PMID: 16226238).

Proteins:
Phosphatidate cytidylyltransferase 2 (CDS2, O95674); Cardiolipin synthase (CRLS1, Q9UJA2); CDP-diacylglycerol--glycerol-3-phosphate 3-phosphatidyltransferase, mitochondrial (PGS1, Q32NB8); Glycerol-3-phosphate acyltransferase 1, mitochondrial (GPAM, Q9HCL2); Glycerol-3-phosphate dehydrogenase [NAD(+)], cytoplasmic (GPD1, P21695); Phosphatidylglycerophosphatase and protein-tyrosine phosphatase 1 (PTPMT1, Q8WUK0); 1-acyl-sn-glycerol-3-phosphate acyltransferase epsilon (AGPAT5, Q9NUQ2)

Metabolites:
Anteisopentadecanoyl-CoA; CDP-DG(i-12:0/a-15:0); CDP-DG(i-24:0/18:2(9Z,11Z)); CL(i-12:0/a-15:0/i-24:0/18:2(9Z,11Z)); Coenzyme A; Cytidine monophosphate; Cytidine triphosphate; Dihydroxyacetone phosphate; Glycerol 3-phosphate; Hydrogen Ion; Isododecanoyl-CoA; LPA(i-12:0/0:0); NAD; NADH; PA(i-12:0/a-15:0); PG(i-12:0/a-15:0); PGP(i-12:0/a-15:0); Phosphate; Pyrophosphate; Water

Steps:
1. NADH + Dihydroxyacetone phosphate + Hydrogen Ion => NAD + Glycerol 3-phosphate; enzyme: Glycerol-3-phosphate dehydrogenase [NAD(+)], cytoplasmic (GPD1)
2. Isododecanoyl-CoA + Glycerol 3-phosphate => Coenzyme A + LPA(i-12:0/0:0); enzyme: Glycerol-3-phosphate acyltransferase 1, mitochondrial (GPAM)
3. LPA(i-12:0/0:0) + Anteisopentadecanoyl-CoA => Coenzyme A + PA(i-12:0/a-15:0); enzyme: 1-acyl-sn-glycerol-3-phosphate acyltransferase epsilon (AGPAT5)
4. Cytidine triphosphate + PA(i-12:0/a-15:0) => CDP-DG(i-12:0/a-15:0) + Pyrophosphate; enzyme: Phosphatidate cytidylyltransferase 2 (CDS2); EC 2.7.7.41
5. CDP-DG(i-12:0/a-15:0) + Glycerol 3-phosphate => Cytidine monophosphate + PGP(i-12:0/a-15:0); enzyme: CDP-diacylglycerol--glycerol-3-phosphate 3-phosphatidyltransferase, mitochondrial (PGS1); EC 2.7.8.5
6. Water + PGP(i-12:0/a-15:0) => PG(i-12:0/a-15:0) + Phosphate; enzyme: Phosphatidylglycerophosphatase and protein-tyrosine phosphatase 1 (PTPMT1)
7. CDP-DG(i-24:0/18:2(9Z,11Z)) + PG(i-12:0/a-15:0) => Cytidine monophosphate + CL(i-12:0/a-15:0/i-24:0/18:2(9Z,11Z)); enzyme: Cardiolipin synthase (CRLS1)

Linked pathways:
Glycolysis via Dihydroxyacetone phosphate

References:
PMID 16678169, PMID 21173190, PMID 22409430, PMID 18238778, PMID 16460752, PMID 24549054, PMID 7772607, PMID 14702039, PMID 17974005